Pyridoxin (Vitamin B6) Biosynthesis in Sulfurimonas denitrificans DSM 1251
Subsystem of Thiomicrospira denitrificans ATCC 33889 SEED model (ModelSEED/ProjectNotebooks), a genome-scale metabolic model of Sulfurimonas denitrificans DSM 1251. It holds 4 reactions and 4 genes.

1. D-erythrose 4-phosphate:NAD+ oxidoreductase (rxn01331), EC 1.2.1.72
   H2O + NAD + D-Erythrose4-phosphate ⇌ NADH + 2 H+ + 4-Phosphoerythronate  (cytosol)
   Genes: peg.1382

2. pyridoxine 5'-phosphate synthase (rxn04070), EC 2.6.99.2
   1-deoxy-D-xylulose5-phosphate + 3-Amino-2-oxopropyl phosphate → 2 H2O + Phosphate + 2 H+ + Pyridoxine phosphate  (cytosol)
   Genes: peg.1237

3. NAD-dependent threonine 4-phosphate dehydrogenase (rxn03951), EC 1.1.1.262
   NAD + 4-(Phosphonooxy)-threonine ⇌ NADH + H+ + 2-Amino-3-oxo-4-phosphonooxybutyrate  (cytosol)
   Genes: peg.1236

4. O-Phospho-4-hydroxy-L-threonine:2-oxoglutarate aminotransferase (rxn03445), EC 2.6.1.52
   2-Oxoglutarate + 4-(Phosphonooxy)-threonine ⇌ L-Glutamate + 2-Oxo-3-hydroxy-4-phosphobutanoate  (cytosol)
   Genes: peg.95

Genes: peg.1382, peg.1237, peg.1236, peg.95